Pathway: Phenylalanine, tyrosine and tryptophan biosynthesis - Salmonella enterica subsp. enterica serovar Heidelberg SL476
KEGG pathway seh00400
Organism: Salmonella enterica subsp. enterica serovar Heidelberg SL476 (Prokaryotes > Bacteria > Enterobacteria > Salmonella)
Projected from a reference pathway through KEGG orthologs, so not all of it need apply to this organism.
Class: Metabolism > Amino acid metabolism

## Shikimate pathway, phosphoenolpyruvate + erythrose-4P => chorismate (module M00022, complete in this genome)
(1) Phosphoenolpyruvate + D-Erythrose 4-phosphate => 2-Dehydro-3-deoxy-D-arabino-heptonate 7-phosphate. Phosphoenolpyruvate + D-Erythrose 4-phosphate + H2O <=> 2-Dehydro-3-deoxy-D-arabino-heptonate 7-phosphate + Orthophosphate (R01826, EC 2.5.1.54). Catalysed by 3-deoxy-7-phosphoheptulonate synthase: aroG (SeHA_C0887), aroF (SeHA_C2885), aroH (SeHA_C1476).
(2) 2-Dehydro-3-deoxy-D-arabino-heptonate 7-phosphate => 3-Dehydroquinate. 2-Dehydro-3-deoxy-D-arabino-heptonate 7-phosphate <=> 3-Dehydroquinate + Orthophosphate (R03083, EC 4.2.3.4). Catalysed by 3-dehydroquinate synthase: aroB (SeHA_C3792).
(3) 3-Dehydroquinate <=> 3-Dehydroshikimate. 3-Dehydroquinate <=> 3-Dehydroshikimate + H2O (R03084, EC 4.2.1.10). Catalysed by 3-dehydroquinate dehydratase I: aroD (SeHA_C1489).
(4) 3-Dehydroshikimate <=> Shikimate. Shikimate + NADP+ <=> 3-Dehydroshikimate + NADPH + H+ (R02413, EC 1.1.1.25, 1.1.1.282). Catalysed by shikimate dehydrogenase: aroE (SeHA_C3705); quinate/shikimate dehydrogenase: SeHA_C1490.
(5) Shikimate => Shikimate 3-phosphate. ATP + Shikimate <=> ADP + Shikimate 3-phosphate (R02412, EC 2.7.1.71). Catalysed by shikimate kinase: aroK (SeHA_C3793), aroK (SeHA_C0486).
(6) Shikimate 3-phosphate <=> 5-O-(1-Carboxyvinyl)-3-phosphoshikimate. Phosphoenolpyruvate + Shikimate 3-phosphate <=> Orthophosphate + 5-O-(1-Carboxyvinyl)-3-phosphoshikimate (R03460, EC 2.5.1.19). Catalysed by 3-phosphoshikimate 1-carboxyvinyltransferase: aroA (SeHA_C1076).
(7) 5-O-(1-Carboxyvinyl)-3-phosphoshikimate => Chorismate. 5-O-(1-Carboxyvinyl)-3-phosphoshikimate <=> Chorismate + Orthophosphate (R01714, EC 4.2.3.5). Catalysed by chorismate synthase: aroC (SeHA_C2626).

## Tryptophan biosynthesis, chorismate => tryptophan (module M00023, complete in this genome)
(1) Chorismate => Anthranilate. Chorismate + Ammonia <=> Anthranilate + Pyruvate + H2O (R00985, EC 4.1.3.27). Catalysed by anthranilate synthase component I: trpE (SeHA_C1913); anthranilate synthase/phosphoribosyltransferase: trpD (SeHA_C1914). Alternatively: Chorismate + L-Glutamine <=> Anthranilate + Pyruvate + L-Glutamate (R00986, EC 4.1.3.27). Catalysed by anthranilate synthase component I: trpE; anthranilate synthase/phosphoribosyltransferase: trpD.
(2) Anthranilate <=> N-(5-Phospho-D-ribosyl)anthranilate. N-(5-Phospho-D-ribosyl)anthranilate + Diphosphate <=> Anthranilate + 5-Phospho-alpha-D-ribose 1-diphosphate (R01073, EC 2.4.2.18). Catalysed by anthranilate synthase/phosphoribosyltransferase: trpD.
(3) N-(5-Phospho-D-ribosyl)anthranilate <=> 1-(2-Carboxyphenylamino)-1-deoxy-D-ribulose 5-phosphate (R03509, EC 5.3.1.24). Catalysed by indole-3-glycerol phosphate synthase / phosphoribosylanthranilate isomerase: SeHA_C1915.
(4) 1-(2-Carboxyphenylamino)-1-deoxy-D-ribulose 5-phosphate <=> Indoleglycerol phosphate. 1-(2-Carboxyphenylamino)-1-deoxy-D-ribulose 5-phosphate <=> Indoleglycerol phosphate + CO2 + H2O (R03508, EC 4.1.1.48). Catalysed by indole-3-glycerol phosphate synthase / phosphoribosylanthranilate isomerase: SeHA_C1915.
(5) Indoleglycerol phosphate <=> L-Tryptophan. L-Serine + Indoleglycerol phosphate <=> L-Tryptophan + D-Glyceraldehyde 3-phosphate + H2O (R02722, EC 4.2.1.20). Catalysed by tryptophan synthase alpha chain: trpA (SeHA_C1917); tryptophan synthase beta chain: trpB (SeHA_C1916).

## Phenylalanine biosynthesis, chorismate => phenylpyruvate => phenylalanine (module M00024, complete in this genome)
(1) Chorismate <=> Prephenate (R01715, EC 5.4.99.5). Catalysed by chorismate mutase: SeHA_C1390; chorismate mutase / prephenate dehydratase: SeHA_C2882; chorismate mutase / prephenate dehydrogenase: tyrA (SeHA_C2884).
(2) Prephenate => Phenylpyruvate. Prephenate <=> Phenylpyruvate + H2O + CO2 (R01373, EC 4.2.1.51). Catalysed by chorismate mutase / prephenate dehydratase: SeHA_C2882.
(3) Phenylpyruvate <=> L-Phenylalanine. L-Phenylalanine + 2-Oxoglutarate <=> Phenylpyruvate + L-Glutamate (R00694, EC 2.6.1.1, 2.6.1.57, 2.6.1.9). Catalysed by aspartate aminotransferase: aspC (SeHA_C1096); histidinol-phosphate aminotransferase: hisC (SeHA_C2299); aromatic-amino-acid transaminase: SeHA_C4591.

## Tyrosine biosynthesis, chorismate => HPP => tyrosine (module M00025, complete in this genome)
(1) Chorismate <=> Prephenate. Reaction R01715 (SeHA_C1390, SeHA_C2882, tyrA), as in step 1 of module M00024.
(2) Prephenate <=> 3-(4-Hydroxyphenyl)pyruvate. Prephenate + NAD+ <=> 3-(4-Hydroxyphenyl)pyruvate + CO2 + NADH + H+ (R01728, EC 1.3.1.12). Catalysed by chorismate mutase / prephenate dehydrogenase: tyrA.
(3) 3-(4-Hydroxyphenyl)pyruvate <=> L-Tyrosine. L-Tyrosine + 2-Oxoglutarate <=> 3-(4-Hydroxyphenyl)pyruvate + L-Glutamate (R00734, EC 2.6.1.1, 2.6.1.57, 2.6.1.9). Catalysed by aspartate aminotransferase: aspC; histidinol-phosphate aminotransferase: hisC; aromatic-amino-acid transaminase: SeHA_C4591.

## Further reactions
  Prephenate => L-Arogenate. Oxaloacetate + L-Arogenate <=> L-Aspartate + Prephenate (R01731, EC 2.6.1.57). Catalysed by aromatic-amino-acid transaminase: SeHA_C4591.
  L-Arogenate => L-Phenylalanine. L-Arogenate <=> L-Phenylalanine + H2O + CO2 (R00691, EC 4.2.1.51). Catalysed by chorismate mutase / prephenate dehydratase: SeHA_C2882.
  Shikimate <=> 3-Dehydroshikimate. Shikimate + NAD+ <=> 3-Dehydroshikimate + NADH + H+ (R06847, EC 1.1.1.282). Catalysed by quinate/shikimate dehydrogenase: SeHA_C1490.
  Indoleglycerol phosphate <=> Indole. Indoleglycerol phosphate <=> Indole + D-Glyceraldehyde 3-phosphate (R02340, EC 4.2.1.20). Catalysed by tryptophan synthase alpha chain: trpA; tryptophan synthase beta chain: trpB.
  Indole => L-Tryptophan. L-Serine + Indole <=> L-Tryptophan + H2O (R00674, EC 4.2.1.20). Catalysed by tryptophan synthase alpha chain: trpA; tryptophan synthase beta chain: trpB.
  Quinate <=> 3-Dehydroquinate. Quinate + NAD+ <=> 3-Dehydroquinate + NADH + H+ (R01872, EC 1.1.1.282). Catalysed by quinate/shikimate dehydrogenase: SeHA_C1490.
  Quinate <=> 3-Dehydroquinate. Quinate + NADP+ <=> 3-Dehydroquinate + NADPH + H+ (R06846, EC 1.1.1.282). Catalysed by quinate/shikimate dehydrogenase: SeHA_C1490.

## Modules complete in this genome
  Shikimate pathway, phosphoenolpyruvate + erythrose-4P => chorismate (M00022)
  Tryptophan biosynthesis, chorismate => tryptophan (M00023)
  Phenylalanine biosynthesis, chorismate => phenylpyruvate => phenylalanine (M00024)
  Tyrosine biosynthesis, chorismate => HPP => tyrosine (M00025)
